Cardiolipin Biosynthesis CL(16:1(9Z)/16:1(9Z)/18:2(9Z,12Z)/20:4(8Z,11Z,14Z,17Z)) (SMP0083971, PW084989)

Organism: Caenorhabditis elegans
Category: Metabolic

Reactions and transport
1. NADH + Dihydroxyacetone phosphate + Hydrogen Ion => NAD + Glycerol 3-phosphate; catalysed by Glycerol-3-phosphate dehydrogenase [NAD(+)], cytoplasmic (gpdh-2)
2. Palmitoleyl-CoA + Glycerol 3-phosphate => Coenzyme A + LPA(16:1(9Z)/0:0); catalysed by Probable glycerol-3-phosphate acyltransferase, mitochondrial (acl-6)
3. LPA(16:1(9Z)/0:0) + Palmitoleyl-CoA => Coenzyme A + PA(16:1(9Z)/16:1(9Z)); catalysed by Putative 1-acyl-sn-glycerol-3-phosphate acyltransferase acl-1 (acl-1)
4. Transport: PA(16:1(9Z)/16:1(9Z)) [Mitochondrial Outer Membrane] => PA(16:1(9Z)/16:1(9Z)) [Mitochondrial Inner Membrane]
5. Cytidine triphosphate + PA(16:1(9Z)/16:1(9Z)) => CDP-DG(16:1(9Z)/16:1(9Z)) + Pyrophosphate; catalysed by Phosphatidate cytidylyltransferase (cdgs-1); EC 2.7.7.41
6. CDP-DG(16:1(9Z)/16:1(9Z)) + Glycerol 3-phosphate => Cytidine monophosphate + PGP(16:1(9Z)/16:1(9Z)); catalysed by CDP-diacylglycerol--glycerol-3-phosphate 3-phosphatidyltransferase (pgs-1); EC 2.7.8.5
7. PGP(16:1(9Z)/16:1(9Z)) + Water => PG(16:1(9Z)/16:1(9Z)) + Phosphate; catalysed by Uncharacterized protein (F13D11.3)
8. CDP-DG(18:2(9Z,12Z)/20:4(8Z,11Z,14Z,17Z)) + PG(16:1(9Z)/16:1(9Z)) => Cytidine monophosphate + CL(16:1(9Z)/16:1(9Z)/18:2(9Z,12Z)/20:4(8Z,11Z,14Z,17Z)); catalysed by Probable cardiolipin synthase (CMP-forming) (crls-1)

Linked pathways
Glycolysis via Dihydroxyacetone phosphate

Proteins
Probable glycerol-3-phosphate dehydrogenase 2 (gpdh-2, P34517); Probable cardiolipin synthase (CMP-forming) (crls-1, O01916); Uncharacterized protein (F13D11.3, Q19388); CDP-diacylglycerol--glycerol-3-phosphate 3-phosphatidyltransferase (pgs-1, Q9BL79); Phosphatidate cytidylyltransferase (cdgs-1, P53439); Putative 1-acyl-sn-glycerol-3-phosphate acyltransferase acl-1 (acl-1, Q93841); Probable glycerol-3-phosphate acyltransferase, mitochondrial (acl-6, Q22949)

Metabolites
CDP-DG(16:1(9Z)/16:1(9Z)); CDP-DG(18:2(9Z,12Z)/20:4(8Z,11Z,14Z,17Z)); CL(16:1(9Z)/16:1(9Z)/18:2(9Z,12Z)/20:4(8Z,11Z,14Z,17Z)); Coenzyme A; Cytidine monophosphate; Cytidine triphosphate; Dihydroxyacetone phosphate; Glycerol 3-phosphate; Hydrogen Ion; LPA(16:1(9Z)/0:0); NAD; NADH; PA(16:1(9Z)/16:1(9Z)); PG(16:1(9Z)/16:1(9Z)); PGP(16:1(9Z)/16:1(9Z)); Palmitoleyl-CoA; Phosphate; Pyrophosphate; Water

Description
Cardiolipin (CL) is an important component of the inner mitochondrial membrane where it constitutes about 20% of the total lipid composition. It is essential for the optimal function of numerous enzymes that are involved in mitochondrial energy metabolism (Wikipedia). Cardiolipin biosynthesis occurs mainly in the mitochondria, but there also exists an alternative synthesis route for CDP-diacylglycerol that takes place in the endoplasmic reticulum. This second route may supplement this pathway. All membrane-localized enzymes are coloured dark green in the image. First, dihydroxyacetone phosphate (or glycerone phosphate) from glycolysis is used by the cytosolic enzyme glycerol-3-phosphate dehydrogenase [NAD(+)] to synthesize sn-glycerol 3-phosphate. Second, the mitochondrial outer membrane enzyme glycerol-3-phosphate acyltransferase esterifies an acyl-group to the sn-1 position of sn-glycerol 3-phosphate to form 1-acyl-sn-glycerol 3-phosphate (lysophosphatidic acid or LPA). Third, the enzyme 1-acyl-sn-glycerol-3-phosphate acyltransferase converts LPA into phosphatidic acid (PA or 1,2-diacyl-sn-glycerol 3-phosphate) by esterifying an acyl-group to the sn-2 position of the glycerol backbone. PA is then transferred to the inner mitochondrial membrane to continue cardiolipin synthesis. Fourth, magnesium-dependent phosphatidate cytidylyltransferase catalyzes the conversion of PA into CDP-diacylglycerol. Fifth, CDP-diacylglycerol--glycerol-3-phosphate 3-phosphatidyltransferase synthesizes phosphatidylglycerophosphate (PGP). Sixth, phosphatidylglycerophosphatase and protein-tyrosine phosphatase dephosphorylates PGP to form phosphatidylglycerol (PG). Last, cardiolipin synthase catalyzes the synthesis of cardiolipin by transferring a phosphatidyl group from a second CDP-diacylglycerol to PG.